One subsystem of Generic genome-scale metabolic model of Homo sapiens (QuantitativeBiology/ai-hackathon-humangem), a genome-scale metabolic model of Homo sapiens: 32 reactions and 6 genes.

- acetyl-[ACP] + H+ + malonyl-[ACP] → [ACP] + acetoacetyl-[ACP] + CO2 in the cytosol. fatty-acid synthase system (acetyl-[ACP]) (EC 2.3.1.85, 2.3.1.179), encoded by OXSM or FASN. PMID 11750882, 4452359, 6137188, 7567999, 7834997, 8962082. KEGG R04355; MetaNetX MNXR145327.
- acetoacetyl-[ACP] + H+ + NADPH → (R)-3-hydroxybutanoyl-[ACP] + NADP+ in the cytosol. (3R)-3-hydroxybutanoyl-[acyl-carrier protein]:NADP+ oxidoreductase (EC 2.3.1.85, 2.3.1.86, 1.1.1.100), encoded by FASN. PMID 11750882, 4452359, 6137188, 7567999, 7834997, 8962082. KEGG R04533; MetaNetX MNXR152671.
- (R)-3-hydroxybutanoyl-[ACP] → but-2-enoyl-[ACP] + H2O in the cytosol. (3R)-3-hydroxybutanoyl-[acyl-carrier-protein] hydro-lyase (EC 2.3.1.85, 4.2.1.59), encoded by FASN. PMID 6137188, 8962082. KEGG R04428.
- but-2-enoyl-[ACP] + H+ + NADPH → butyryl-[ACP] + NADP+ in the cytosol. butyryl-[acp]:NADP+ trans-2-oxidoreductase (EC 2.3.1.85, 1.3.1.39), encoded by PECR or MECR or FASN. KEGG R04430.
- butyryl-[ACP] + H+ + malonyl-[ACP] → [ACP] + 3-oxohexanoyl-[ACP] + CO2 in the cytosol. fatty-acid synthase system (butyryl-[ACP]) (EC 2.3.1.85, 2.3.1.41, 2.3.1.179), encoded by OXSM or FASN. PMID 11750882, 4452359, 6137188, 7567999, 7834997, 8962082. Rhea 41820; KEGG R04952; MetaNetX MNXR149053.
- 3-oxohexanoyl-[ACP] + H+ + NADPH → D-3-hydroxyhexanoyl-[ACP] + NADP+ in the cytosol. (3R)-3-hydroxyhexanoyl-[acyl-carrier-protein]:NADP+ oxidoreductase (EC 2.3.1.85, 2.3.1.86, 1.1.1.100), encoded by FASN. PMID 11750882, 4452359, 6137188, 7567999, 7834997, 8962082. KEGG R04953; MetaNetX MNXR152676.
- D-3-hydroxyhexanoyl-[ACP] → (2E)-hexenoyl-[ACP] + H2O in the cytosol. (3R)-3-hydroxybutanoyl-[acyl-carrier-protein] hydro-lyase (EC 2.3.1.85, 4.2.1.59), encoded by FASN. PMID 7567999. Rhea 41808; KEGG R04954; MetaNetX MNXR152638.
- (2E)-hexenoyl-[ACP] + H+ + NADPH → hexanoyl-[ACP] + NADP+ in the cytosol. hexanoyl-[acp]:NADP+ trans-2-oxidoreductase (EC 2.3.1.85, 1.3.1.39), encoded by FASN. PMID 7567999. Rhea 41833, 41832; KEGG R04956; MetaNetX MNXR149059.
- H+ + hexanoyl-[ACP] + malonyl-[ACP] → [ACP] + 3-oxooctanoyl-[ACP] + CO2 in the cytosol. fatty-acid synthase system (hexanoyl-[ACP]) (EC 2.3.1.85, 2.3.1.41, 2.3.1.179), encoded by OXSM or FASN. PMID 11750882, 4452359, 6137188, 7567999, 7834997, 8962082. Rhea 41836; KEGG R04957; MetaNetX MNXR149063.
- 3-oxooctanoyl-[ACP] + H+ + NADPH → (R)-3-hydroxyoctanoyl-[ACP] + NADP+ in the cytosol. (3R)-3-hydroxyoctanoyl-[acyl-carrier-protein]:NADP+ oxidoreductase (EC 2.3.1.85, 2.3.1.86, 1.1.1.100), encoded by FASN. PMID 11750882, 4452359, 6137188, 7567999, 7834997, 8962082. KEGG R04536; MetaNetX MNXR152680.
- (R)-3-hydroxyoctanoyl-[ACP] → (2E)-octenoyl-[ACP] + H2O in the cytosol. (3R)-3-hydroxyoctanoyl-[acyl-carrier-protein] hydro-lyase (EC 2.3.1.85, 4.2.1.59), encoded by FASN. PMID 7567999. Rhea 41844; KEGG R04537; MetaNetX MNXR152642.
- (2E)-octenoyl-[ACP] + H+ + NADPH → NADP+ + octanoyl-[ACP] in the cytosol. octanoyl-[acp]:NADP+ trans-2-oxidoreductase (EC 2.3.1.85, 1.3.1.39), encoded by FASN. PMID 7567999. Rhea 41849, 41848; KEGG R04959.
- H+ + malonyl-[ACP] + octanoyl-[ACP] → [ACP] + 3-oxodecanoyl-[ACP] + CO2 in the cytosol. fatty-acid synthase system (malonyl-[ACP]) (EC 2.3.1.85, 2.3.1.41, 2.3.1.179), encoded by OXSM or FASN. PMID 11750882, 4452359, 6137188, 7567999, 7834997, 8962082. Rhea 41852; KEGG R04960.
- 3-oxodecanoyl-[ACP] + H+ + NADPH → (R)-3-hydroxydecanoyl-[ACP] + NADP+ in the cytosol. (3R)-3-hydroxydecanoyl-[acyl-carrier-protein]:NADP+ oxidoreductase (EC 2.3.1.85, 2.3.1.86, 1.1.1.100), encoded by FASN. PMID 11750882, 4452359, 6137188, 7567999, 7834997, 8962082. KEGG R04534; MetaNetX MNXR152656.
- (R)-3-hydroxydecanoyl-[ACP] → (2E)-decenoyl-[ACP] + H2O in the cytosol. (3R)-3-hydroxydecanoyl-[acyl-carrier-protein] hydro-lyase (EC 2.3.1.85, 4.2.1.59), encoded by FASN. PMID 7567999. Rhea 41860; KEGG R04535; MetaNetX MNXR152619.
- (2E)-decenoyl-[ACP] + H+ + NADPH → decanoyl-[ACP] + NADP+ in the cytosol. decanoyl-[acp]:NADP+ trans-2-oxidoreductase (EC 2.3.1.85, 1.3.1.39), encoded by FASN. PMID 7567999. Rhea 41865, 41864; KEGG R04962; MetaNetX MNXR149077.
- decanoyl-[ACP] + H+ + malonyl-[ACP] → [ACP] + 3-oxododecanoyl-[ACP] + CO2 in the cytosol. fatty-acid synthase system (decanoyl-[ACP]) (EC 2.3.1.85, 2.3.1.41, 2.3.1.179), encoded by OXSM or FASN. PMID 11750882, 4452359, 6137188, 7567999, 7834997, 8962082. Rhea 41868; KEGG R04963; MetaNetX MNXR149081.
- 3-oxododecanoyl-[ACP] + H+ + NADPH → D-3-hydroxydodecanoyl-[ACP] + NADP+ in the cytosol. (3R)-3-hydroxydodecanoyl-[acyl-carrier-protein]:NADP+ oxidoreductase (EC 2.3.1.85, 2.3.1.86, 1.1.1.100), encoded by FASN. PMID 11750882, 4452359, 6137188, 7567999, 7834997, 8962082. KEGG R04964; MetaNetX MNXR152659.
- D-3-hydroxydodecanoyl-[ACP] → (2E)-dodecenoyl-[ACP] + H2O in the cytosol. (3R)-3-hydroxydodecanoyl-[acyl-carrier-protein] hydro-lyase (EC 2.3.1.85, 4.2.1.59), encoded by FASN. PMID 7567999. Rhea 41876; KEGG R04965; MetaNetX MNXR152622.
- (2E)-dodecenoyl-[ACP] + H+ + NADPH → dodecanoyl-[ACP] + NADP+ in the cytosol. dodecanoyl-[acp]:NADP+ trans-2-oxidoreductase (EC 2.3.1.85, 1.3.1.39), encoded by FASN. PMID 7567999. Rhea 41881, 41880; KEGG R04725; MetaNetX MNXR148948.
- dodecanoyl-[ACP] + H+ + malonyl-[ACP] → [ACP] + 3-oxotetradecanoyl-[ACP] + CO2 in the cytosol. fatty-acid synthase system (dodecanoyl-[ACP]) (EC 2.3.1.85, 2.3.1.41, 2.3.1.179), encoded by OXSM or FASN. PMID 11750882, 4452359, 6137188, 7567999, 7834997, 8962082. Rhea 41884; KEGG R04726.
- 3-oxotetradecanoyl-[ACP] + H+ + NADPH ⇌ HMA + NADP+ in the cytosol. (3R)-3-hydroxytetradecanoyl-[acyl-carrier-protein]:NADP+ oxidoreductase (EC 2.3.1.85, 2.3.1.86, 1.1.1.100), encoded by FASN. PMID 11750882, 4452359, 6137188, 7567999, 7834997, 8962082. KEGG R04566; MetaNetX MNXR152663.
- HMA → (2E)-tetradecenoyl-[ACP] + H2O in the cytosol. (3R)-3-hydroxytetradecanoyl-[acyl-carrier-protein] hydro-lyase (EC 2.3.1.85, 4.2.1.59), encoded by FASN. PMID 7567999. Rhea 41892; KEGG R04568; MetaNetX MNXR152626.
- (2E)-tetradecenoyl-[ACP] + H+ + NADPH → NADP+ + tetradecanoyl-[ACP] in the cytosol. tetradecanoyl-[acp]:NADP+ trans-2-oxidoreductase (EC 2.3.1.85, 1.3.1.39), encoded by FASN. PMID 7567999. Rhea 41897, 41896; KEGG R04967; MetaNetX MNXR149087.
- H+ + malonyl-[ACP] + tetradecanoyl-[ACP] → [ACP] + 3-oxohexadecanoyl-[ACP] + CO2 in the cytosol. fatty-acid synthase system (malonyl-[ACP]) (EC 2.3.1.85, 2.3.1.41, 2.3.1.179), encoded by OXSM or FASN. PMID 11750882, 4452359, 6137188, 7567999, 7834997, 8962082. Rhea 41900; KEGG R04968; MetaNetX MNXR149091.
- 3-oxohexadecanoyl-[ACP] + H+ + NADPH → (R)-3-hydroxypalmitoyl-[ACP] + NADP+ in the cytosol. (3R)-3-hydroxypalmitoyl-[acyl-carrier-protein]:NADP+ oxidoreductase (EC 2.3.1.85, 2.3.1.86, 1.1.1.100), encoded by FASN. PMID 11750882, 4452359, 6137188, 7567999, 7834997, 8962082. KEGG R04543; MetaNetX MNXR152666.
- (R)-3-hydroxypalmitoyl-[ACP] → (2E)-hexadecenoyl-[ACP] + H2O in the cytosol. (3R)-3-hydroxypalmitoyl-[acyl-carrier-protein] hydro-lyase (EC 2.3.1.85, 4.2.1.59), encoded by FASN. PMID 7567999. KEGG R04544; MetaNetX MNXR152628.
- (2E)-hexadecenoyl-[ACP] + H+ + NADPH → hexadecanoyl-[ACP] + NADP+ in the cytosol. hexadecanoyl-[acp]:NADP+ trans-2-oxidoreductase (EC 2.3.1.85, 1.3.1.39), encoded by FASN. PMID 7567999. Rhea 41913, 41912; KEGG R04970; MetaNetX MNXR149095.
- acetyl-CoA + carboxybiotin-carboxyl-carrier → apoC-lys_btn + malonyl-CoA in the mitochondria. acetyl-CoA:carbon-dioxide ligase (ADP-forming) (EC 6.4.1.2), encoded by ACACB. PMID 10677481, 16721829, 17126822, 235695, 24055, 6116153, 6116159, 6116163, 6138355, 7732023, 9099716. Rhea 11309, 11308; KEGG R00742.
- apoC-lys_btn + ATP + HCO3- → ADP + carboxybiotin-carboxyl-carrier + H+ + Pi in the mitochondria. MAR20112 (EC 6.4.1.2), encoded by ACACB. PMID 10677481, 16721829, 17126822, 235695, 24055, 6116153, 6116159, 6116163, 6138355, 7732023, 9099716. Rhea 13501; KEGG R04385.
- apoC-lys_btn + ATP + HCO3- → ADP + carboxybiotin-carboxyl-carrier + H+ + Pi in the cytosol. biotin-carboxyl-carrier-protein:carbon-dioxide ligase (ADP-forming) (EC 6.3.4.14), encoded by ACACA. Rhea 13501; KEGG R04385.
- acetyl-CoA + carboxybiotin-carboxyl-carrier → apoC-lys_btn + malonyl-CoA in the cytosol. carboxybiotin-carboxyl-carrier-protein:acetyl-CoA carboxytransferase (EC 6.4.1.2), encoded by ACACA. Rhea 54728; KEGG R04386.

Genes: OXSM, FASN, PECR, MECR, ACACB, ACACA

Subsystem: Fatty acid biosynthesis (even-chain)